AGORA2 Haemophilus influenzae NT127, a genome-scale metabolic model of Haemophilus influenzae NT127: subsystems with one or two reactions
Reactions are grouped by the subsystem they have in other AGORA2 strains.

Fatty acid oxidation
- acyl carrier protein + Acetyl-CoA ⇌ Acetyl-ACP + Coenzyme A in the cytoplasm. Acetyl Coenzyme A Acp Transacylase (EC 2.3.1.38), encoded by unknown gene and HIAG_RS05030.
- acyl carrier protein + Malonyl-CoA ⇌ Coenzyme A + Malonyl-[acyl-carrier protein] in the cytoplasm. Malonyl Coenzyme A-Acp Transacylase (EC 2.3.1.85), encoded by HIAG_RS05035.

Beta-alanine metabolism
- L-aspartate + proton → beta-alanine + Carbon dioxide in the cytoplasm. Aspartate 1-Decarboxylase (EC 4.1.1.11, 4.1.1.15), no gene assigned.

Butanoate metabolism
- (R)-3-hydroxybutyrate + Nicotinamide adenine dinucleotide ⇌ Acetoacetate + proton + Nicotinamide adenine dinucleotide - reduced in the cytoplasm. (R)-3-Hydroxybutanoate:NAD+ oxidoreductase (EC 1.1.1.30), encoded by HIAG_RS00295.

N-glycan degradation
- Dolichyl phosphate D-mannose, human liver homolog + 10 Water ⇌ dolichyl phosphate(2-) + 10 proton + 10 D-Mannose in the cytoplasm. Dolichyl-beta-D-mannosyl-phosphate dolichylphosphohydrolase, no gene assigned.

Nucleotide sugar metabolism
- dTTP + D-Glucose 1-phosphate + proton → dTDP-glucose(2-) + Diphosphate in the cytoplasm. Glucose-1-Phosphate Thymidylyltransferase (EC 2.7.7.24), no gene assigned.
- dTDP-glucose(2-) → dTDP-4-dehydro-6-deoxy-alpha-D-glucose(2-) + Water in the cytoplasm. DTDPglucose 4, 6-Dehydratase (EC 4.2.1.46), encoded by HIAG_RS08305.

tRNA Charging
- L-Glutamyl-tRNA(Glu) + proton + Nicotinamide adenine dinucleotide phosphate - reduced → L-Glutamate 1-semialdehyde + Nicotinamide adenine dinucleotide phosphate + tRNA (Glu) in the cytoplasm. glutamyl-tRNA reductase (EC 1.2.1.70), no gene assigned.
- ATP + L-glutamate + tRNA (Glu) → AMP + L-Glutamyl-tRNA(Glu) + Diphosphate in the cytoplasm. Glutamyl-tRNA synthetase (EC 6.1.1.17), encoded by HIAG_RS02755.

Miscellaneous
- Carbon dioxide + Water ⇌ proton + Bicarbonate in the cytoplasm. Carboxylic Acid Dissociation (EC 4.2.1.1), encoded by HIAG_RS04500.

N-glycan metabolism
- dolichyl phosphate(2-) + GDP-alpha-D-mannose(2-) → Dolichyl phosphate D-mannose, human liver homolog + GDP in the cytoplasm. GDPmannose:Dolichyl-Phosphate O-Beta-D-Mannosyltransferase (EC 2.4.1.83), no gene assigned.

Oxidative phosphorylation
- Water + Diphosphate → proton + 2 hydrogenphosphate in the cytoplasm. Inorganic Diphosphatase (EC 3.6.1.1), encoded by HIAG_RS00645.

Others
- Nicotinamide adenine dinucleotide phosphate + Protein dithiol ⇌ proton + Nicotinamide adenine dinucleotide phosphate - reduced + Protein disulfide in the cytoplasm. NADPH protein-disulfide oxidoreductase, encoded by HIAG_RS08245.
- Water + Peptide-L-methionine + Oxidized thioredoxin ⇌ Peptide-L-methionine (R)-S-oxide + Reduced thioredoxin in the cytoplasm. Peptide-methionine thioredoxin-disulfide S-oxidoreductase, encoded by HIAG_RS01630.

Selenoamino acid metabolism
- ATP + Water + Selenide → AMP + hydrogenphosphate + Selenophosphate in the cytoplasm. Selenophosphate Synthase (EC 2.7.9.3), encoded by HIAG_RS04810.

Unassigned
- ATP + D-glycerate → 3-Phospho-D-glycerate + ADP + proton in the cytoplasm. ATP:(R)-Glycerate 3-Phosphotransferase Ec:2.7.1.31, encoded by HIAG_RS06900.